One subsystem of 857099.9 (emmamglass/PATHGENN), a genome-scale metabolic model of Streptococcus mutans OMZ175: 7 reactions and 8 genes.
The model file names no subsystems; reactions are grouped by the subsystem or pathway that their identifiers have in BiGG, VMH, KEGG or MetaCyc, so a group may be only a fragment of its pathway.
Gene identifiers with a prefix, such as aff:H3L97_04685, appear to be sequence matches in KEGG and can belong to other species.

- 1-Alcohol + NAD ⇌ NADH + H+ + RCHO in the cytosol. primary_alcohol:NAD+ oxidoreductase (EC 1.1.1.1, 1.1.1.71), encoded by smu:SMU_1867c or aff:H3L97_04685 or bcz:BCE33L3221 or smc:SmuNN2025_0109 or smc:SmuNN2025_0126.
- ATP + Higher fatty acid + ACP ⇌ PPi + AMP + H+ + Acyl-[acyl-carrier protein] in the cytosol. Long-chain-fatty-acid:[acyl-carrier-protein] ligase (AMP-forming) (EC 6.2.1.20), encoded by sku:Sulku_1357.
- FAD + Butyryl-CoA ⇌ Crotonyl-CoA + FADH2 in the cytosol. Butanoyl-CoA:oxygen 2-oxidoreductase (EC 1.3.3.6, 1.3.8.1, 1.3.99.-), encoded by bmed:GYM46_11365.
- Crotonyl-CoA + H2O ⇌ (S)-3-Hydroxybutyryl-CoA in the cytosol. Probable Enoyl-Coa Hydratase/Isomerase (EC 4.2.1.-, 4.2.1.17, 4.2.1.55), encoded by dex:HWD60_13890.
- FADH2 + (2E)-Dodecenoyl-CoA → Lauroyl-CoA + FAD in the cytosol. Lauroyl-CoA:(acceptor) 2,3-oxidoreductase (EC 1.3.3.6, 1.3.99.-, 1.3.99.13), encoded by bmed:GYM46_11365.
- FADH2 + (2E)-Octenoyl-CoA → Octanoyl-CoA + FAD in the cytosol. Octanoyl-CoA:oxygen 2-oxidoreductase (EC 1.3.3.6, 1.3.99.-, 1.3.99.13), encoded by bmed:GYM46_11365.
- FADH2 + (2E)-Decenoyl-CoA → Decanoyl-CoA + FAD in the cytosol. Decanoyl-CoA:(acceptor) 2,3-oxidoreductase (EC 1.3.3.6, 1.3.99.-, 1.3.99.13), encoded by bmed:GYM46_11365.

Genes: dex:HWD60_13890, smu:SMU_1867c, aff:H3L97_04685, bcz:BCE33L3221, smc:SmuNN2025_0109, smc:SmuNN2025_0126, sku:Sulku_1357, bmed:GYM46_11365

Subsystem: Fatty Acid Degradation